# Metabolic pathways - Gulosibacter sediminis (part 4 of 6)
KEGG pathway gsd01100
Organism: Gulosibacter sediminis (Prokaryotes > Bacteria > Actinomycetota > Gulosibacter)
Genes are placed on KEGG's reference pathway by orthology. The organism may not use every step.

## Further reactions
- 5'-Methylthioadenosine <=> 5-Methylthio-D-ribose. 5'-Methylthioadenosine + H2O <=> Adenine + 5-Methylthio-D-ribose (R01401, EC 3.2.2.9). Catalysed by adenosylhomocysteine nucleosidase: mtnN.
- Uroporphyrinogen III <=> Precorrin 2. 2 S-Adenosyl-L-methionine + Uroporphyrinogen III <=> 2 S-Adenosyl-L-homocysteine + Precorrin 2 (R03194, EC 2.1.1.107). Catalysed by uroporphyrinogen III methyltransferase / synthase: M3M28_11645.
- Phosphoenolpyruvate <=> Pyruvate. ATP + Pyruvate <=> ADP + Phosphoenolpyruvate (R00200, EC 2.7.1.40). Catalysed by pyruvate kinase: pyk (M3M28_06700).
- Dolichyl phosphate D-mannose + [Protein]-L-serine <=> (Man)1 (Ser/Thr)1. Dolichyl phosphate D-mannose + [Protein]-L-serine <=> Dolichyl phosphate + G13027 (R07620, EC 2.4.1.109). Catalysed by dolichyl-phosphate-mannose-protein mannosyltransferase: M3M28_04295.
- 5-Aminopentanoate <=> 5-Oxopentanoate. 5-Aminopentanoate + 2-Oxoglutarate <=> 5-Oxopentanoate + L-Glutamate (R02274, EC 2.6.1.48). Catalysed by 4-aminobutyrate aminotransferase / (S)-3-amino-2-methylpropionate transaminase / 5-aminovalerate transaminase: gabT.
- 5-Oxopentanoate <=> Glutarate. 5-Oxopentanoate + NAD+ + H2O <=> Glutarate + NADH + H+ (R02401, EC 1.2.1.20). Catalysed by succinate-semialdehyde dehydrogenase / glutarate-semialdehyde dehydrogenase: M3M28_00915, M3M28_01800, M3M28_04035, M3M28_12615.
- Glutaryl-CoA <=> Crotonoyl-CoA. Glutaryl-CoA + Electron-transferring flavoprotein <=> Crotonoyl-CoA + Reduced electron-transferring flavoprotein + CO2 (R02488, EC 1.3.8.6). Catalysed by glutaryl-CoA dehydrogenase: M3M28_09790.
- L-2-Aminoadipate <=> 2-Oxoadipate. L-2-Aminoadipate + 2-Oxoglutarate <=> 2-Oxoadipate + L-Glutamate (R01939, EC 2.6.1.39). Catalysed by 2-aminoadipate transaminase: M3M28_12315.
- D-Glycerate <=> 2-Phospho-D-glycerate. D-Glycerate + ATP <=> 2-Phospho-D-glycerate + ADP (R08572, EC 2.7.1.165). Catalysed by glycerate 2-kinase: M3M28_00370.
- 2-Phosphoglycolate <=> Glycolate. 2-Phosphoglycolate + H2O <=> Glycolate + Orthophosphate (R01334, EC 3.1.3.18). Catalysed by phosphoglycolate phosphatase: M3M28_11690.
- Glycolate + Oxygen <=> Glyoxylate + Hydrogen peroxide (R00475, EC 1.1.3.15). Catalysed by glycolate dehydrogenase FAD-linked subunit: M3M28_11625.
- Glyoxylate + L-Glutamate <=> 2-Oxoglutarate + Glycine. Glycine + 2-Oxoglutarate <=> Glyoxylate + L-Glutamate (R00372, EC 2.6.1.-). Catalysed by 2-aminoadipate transaminase: M3M28_12315.
- Glyoxylate <=> Glycine. L-Alanine + Glyoxylate <=> Pyruvate + Glycine (R00369, EC 2.6.1.-). Catalysed by 2-aminoadipate transaminase: M3M28_12315.
- Glycine <=> Ammonia. Glycine + Tetrahydrofolate + NAD+ <=> 5,10-Methylenetetrahydrofolate + Ammonia + CO2 + NADH + H+ (R01221, EC 1.4.1.27). Catalysed by dihydrolipoyl dehydrogenase: lpdA.
- Malonyl-[acp] methyl ester <=> 3-Ketoglutaryl-[acp] methyl ester. Malonyl-[acp] methyl ester + Malonyl-[acyl-carrier protein] <=> 3-Ketoglutaryl-[acp] methyl ester + CO2 + Acyl-carrier protein (R10115, EC 2.3.1.179). Catalysed by 3-oxoacyl-[acyl-carrier-protein] synthase II: M3M28_06000, M3M28_08705.
- 3-Ketoglutaryl-[acp] methyl ester <=> 3-Hydroxyglutaryl-[acp] methyl ester. 3-Ketoglutaryl-[acp] methyl ester + NADPH + H+ <=> 3-Hydroxyglutaryl-[acp] methyl ester + NADP+ (R10116, EC 1.1.1.100). Catalysed by 3-oxoacyl-[acyl-carrier protein] reductase: M3M28_01685, M3M28_06435, M3M28_09365.
- Glutaryl-[acp] methyl ester <=> 3-Ketopimeloyl-[acp] methyl ester. Glutaryl-[acp] methyl ester + Malonyl-[acyl-carrier protein] <=> 3-Ketopimeloyl-[acp] methyl ester + CO2 + Acyl-carrier protein (R10119, EC 2.3.1.179). Catalysed by 3-oxoacyl-[acyl-carrier-protein] synthase II: M3M28_06000, M3M28_08705.
- 3-Ketopimeloyl-[acp] methyl ester <=> 3-Hydroxypimeloyl-[acp] methyl ester. 3-Ketopimeloyl-[acp] methyl ester + NADPH + H+ <=> 3-Hydroxypimeloyl-[acp] methyl ester + NADP+ (R10120, EC 1.1.1.100). Catalysed by 3-oxoacyl-[acyl-carrier protein] reductase: M3M28_01685, M3M28_06435, M3M28_09365.
- 2,5-Diamino-6-(5-phospho-D-ribosylamino)pyrimidin-4(3H)-one <=> 5-Amino-6-(5'-phosphoribosylamino)uracil. 2,5-Diamino-6-(5-phospho-D-ribosylamino)pyrimidin-4(3H)-one + H2O <=> 5-Amino-6-(5'-phosphoribosylamino)uracil + Ammonia (R03459, EC 3.5.4.26). Catalysed by diaminohydroxyphosphoribosylaminopyrimidine deaminase / 5-amino-6-(5-phosphoribosylamino)uracil reductase: ribD (M3M28_02555).
- 5-Amino-6-(5'-phosphoribosylamino)uracil <=> 5-Amino-6-(5'-phospho-D-ribitylamino)uracil. 5-Amino-6-(5'-phospho-D-ribitylamino)uracil + NADP+ <=> 5-Amino-6-(5'-phosphoribosylamino)uracil + NADPH + H+ (R03458, EC 1.1.1.193). Catalysed by diaminohydroxyphosphoribosylaminopyrimidine deaminase / 5-amino-6-(5-phosphoribosylamino)uracil reductase: ribD.
- 5-Amino-6-(1-D-ribitylamino)uracil + L-3,4-Dihydroxybutan-2-one 4-phosphate <=> 6,7-Dimethyl-8-(D-ribityl)lumazine. 5-Amino-6-(1-D-ribitylamino)uracil + L-3,4-Dihydroxybutan-2-one 4-phosphate <=> 6,7-Dimethyl-8-(D-ribityl)lumazine + 2 H2O + Orthophosphate (R04457, EC 2.5.1.78). Catalysed by 6,7-dimethyl-8-ribityllumazine synthase: ribH (M3M28_02540).
- 6,7-Dimethyl-8-(D-ribityl)lumazine <=> Riboflavin. 2 6,7-Dimethyl-8-(D-ribityl)lumazine <=> Riboflavin + 5-Amino-6-(1-D-ribitylamino)uracil (R00066, EC 2.5.1.9). Catalysed by riboflavin synthase: M3M28_02550.
- Riboflavin <=> FMN. ATP + Riboflavin <=> ADP + FMN (R00549, EC 2.7.1.26). Catalysed by riboflavin kinase / FMN adenylyltransferase: M3M28_05720.
- FMN <=> FAD. ATP + FMN <=> Diphosphate + FAD (R00161, EC 2.7.7.2). Catalysed by riboflavin kinase / FMN adenylyltransferase: M3M28_05720.
- 2-Methoxy-6-all-trans-polyprenyl-1,4-benzoquinol <=> 5-Methoxy-2-methyl-3-(all-trans-polyprenyl)benzene-1,4-diol. S-Adenosyl-L-methionine + 2-Methoxy-6-all-trans-polyprenyl-1,4-benzoquinol <=> S-Adenosyl-L-homocysteine + 5-Methoxy-2-methyl-3-(all-trans-polyprenyl)benzene-1,4-diol (R09737, EC 2.1.1.201). Catalysed by demethylmenaquinone methyltransferase / 2-methoxy-6-polyprenyl-1,4-benzoquinol methylase: M3M28_11155.
- trans-Cinnamate <=> cis-3-(3-Carboxyethenyl)-3,5-cyclohexadiene-1,2-diol. trans-Cinnamate + Oxygen + NADH + H+ <=> cis-3-(3-Carboxyethenyl)-3,5-cyclohexadiene-1,2-diol + NAD+ (R06783, EC 1.14.12.19). Catalysed by 3-phenylpropionate/trans-cinnamate dioxygenase ferredoxin reductase component: M3M28_01785; 3-phenylpropionate/trans-cinnamate dioxygenase ferredoxin component: M3M28_06495.
- 4-Methylbenzyl alcohol <=> p-Tolualdehyde. 4-Methylbenzyl alcohol + NAD+ <=> p-Tolualdehyde + NADH + H+ (R05282, EC 1.1.1.90). Catalysed by aryl-alcohol dehydrogenase: M3M28_03295.
- 2-Methylbenzyl alcohol <=> 2-Methylbenzaldehyde. 2-Methylbenzyl alcohol + NAD+ <=> 2-Methylbenzaldehyde + NADH + H+ (R05348, EC 1.1.1.90). Catalysed by aryl-alcohol dehydrogenase: M3M28_03295.
- 3-Methylbenzyl alcohol <=> 3-Methylbenzaldehyde. 3-Methylbenzyl alcohol + NAD+ <=> 3-Methylbenzaldehyde + NADH + H+ (R05347, EC 1.1.1.90). Catalysed by aryl-alcohol dehydrogenase: M3M28_03295.
- Coproporphyrin III <=> Fe-coproporphyrin III. Fe-coproporphyrin III + 2 H+ <=> Coproporphyrin III + Fe2+ (R11329, EC 4.99.1.9). Catalysed by protoporphyrin/coproporphyrin ferrochelatase: M3M28_12665.
- Nicotinate D-ribonucleotide <=> Deamino-NAD+. ATP + Nicotinate D-ribonucleotide <=> Diphosphate + Deamino-NAD+ (R03005, EC 2.7.7.18). Catalysed by nicotinate-nucleotide adenylyltransferase: nadD (M3M28_09045).
- Deamino-NAD+ <=> NAD+. ATP + Deamino-NAD+ + Ammonia <=> AMP + Diphosphate + NAD+ (R00189, EC 6.3.1.5). Catalysed by NAD+ synthase: nadE (M3M28_03185).
- Oxaloacetate <=> L-Aspartate. L-Aspartate + 2-Oxoglutarate <=> Oxaloacetate + L-Glutamate (R00355, EC 2.6.1.1). Catalysed by aspartate aminotransferase: M3M28_10950.
- (6Z,9Z,12Z,15Z,18Z,21Z)-Tetracosahexaenoyl-CoA => (2E,6Z,9Z,12Z,15Z,18Z,21Z)-Tetracosaheptaenoyl-CoA. (6Z,9Z,12Z,15Z,18Z,21Z)-Tetracosahexaenoyl-CoA + Oxygen <=> (2E,6Z,9Z,12Z,15Z,18Z,21Z)-Tetracosaheptaenoyl-CoA + Hydrogen peroxide (R07934, EC 1.3.3.6). Catalysed by acyl-CoA oxidase: M3M28_00690.
- (6Z,9Z,12Z,15Z,18Z)-Tetracosapentaenoyl-CoA => (2E,6Z,9Z,12Z,15Z,18Z)-Tetracosahexaenoyl-CoA. (6Z,9Z,12Z,15Z,18Z)-Tetracosapentaenoyl-CoA + Oxygen <=> (2E,6Z,9Z,12Z,15Z,18Z)-Tetracosahexaenoyl-CoA + Hydrogen peroxide (R07950, EC 1.3.3.6). Catalysed by acyl-CoA oxidase: M3M28_00690.
- Anthraniloyl-CoA <=> 2-Methylquinolin-4-ol. Anthraniloyl-CoA + 2 Malonyl-CoA <=> 2-Methylquinolin-4-ol + 3 CO2 + 3 CoA (R12049, EC 2.3.1.-). Catalysed by acyl carrier protein: M3M28_06005.
- Indoleglycerol phosphate <=> Indole. Indoleglycerol phosphate <=> Indole + D-Glyceraldehyde 3-phosphate (R02340, EC 4.2.1.20). Catalysed by tryptophan synthase alpha chain: trpA; tryptophan synthase beta chain: trpB.
- Acetate <=> Acetyl-CoA. ATP + Acetate + CoA <=> AMP + Diphosphate + Acetyl-CoA (R00235, EC 6.2.1.1). Catalysed by acetyl-CoA synthetase: M3M28_05005, acs (M3M28_10650).
- 5,10-Methylenetetrahydrofolate <=> 5-Methyltetrahydrofolate. 5-Methyltetrahydrofolate + NAD+ <=> 5,10-Methylenetetrahydrofolate + NADH + H+ (R07168, EC 1.5.1.54). Catalysed by methylenetetrahydrofolate reductase (NADH): M3M28_04475, M3M28_08900.
- 2-Oxo-3-hydroxy-4-phosphobutanoate <=> O-Phospho-4-hydroxy-L-threonine. O-Phospho-4-hydroxy-L-threonine + 2-Oxoglutarate <=> 2-Oxo-3-hydroxy-4-phosphobutanoate + L-Glutamate (R05085, EC 2.6.1.52). Catalysed by phosphoserine aminotransferase: serC.
- Thiamin monophosphate <=> Thiamine. Thiamin monophosphate + H2O <=> Thiamine + Orthophosphate (R02135, EC 3.1.3.1, 3.1.3.100). Catalysed by alkaline phosphatase: M3M28_09485; ribosome biogenesis GTPase / thiamine phosphate phosphatase: rsgA (M3M28_05385).
- 2-trans,6-trans-Farnesal <=> Farnesoic acid. 2-trans,6-trans-Farnesal + NAD+ + H2O <=> Farnesoic acid + NADH + H+ (R08146, EC 1.2.1.3). Catalysed by aldehyde dehydrogenase (NAD+): M3M28_08680.
- L-Threonine <=> 2-Oxobutanoate. L-Threonine <=> 2-Oxobutanoate + Ammonia (R00996, EC 4.3.1.19). Catalysed by threonine dehydratase: ilvA.
- (Gal)1 (GlcNAc)2 (S)1 <=> (Gal)1 (GlcNAc)1 (S)1. G13074 + H2O <=> G01391 + N-Acetyl-D-glucosamine (R07809, EC 3.2.1.52). Catalysed by hexosaminidase: M3M28_11010.
- (Gal)1 (GlcNAc)2 (S)2 <=> (Gal)1 (GlcNAc)1 (S)1. G13073 + H2O <=> G01391 + N-Acetyl-D-glucosamine 6-sulfate (R07810, EC 3.2.1.52). Catalysed by hexosaminidase: M3M28_11010.
- Ammonia <=> L-Glutamine. ATP + L-Glutamate + Ammonia <=> ADP + Orthophosphate + L-Glutamine (R00253, EC 6.3.1.2). Catalysed by glutamine synthetase: M3M28_01615, M3M28_06120, glnA (M3M28_06160), M3M28_09750.
- Very-long-chain acyl-CoA <=> Very-long-chain alpha-carboxyacyl-CoA. ATP + Very-long-chain acyl-CoA + HCO3- <=> ADP + Orthophosphate + Very-long-chain alpha-carboxyacyl-CoA (R13256, EC 6.4.1.-). Catalysed by acetyl-CoA/propionyl-CoA/long-chain acyl-CoA carboxylase, biotin carboxylase, biotin carboxyl carrier protein: M3M28_10205, M3M28_10315; propionyl-CoA/long-chain acyl-CoA carboxylase carboxyl transferase subunit: M3M28_10270.
- L-Aspartate 4-semialdehyde <=> L-2,4-Diaminobutanoate. L-Glutamate + L-Aspartate 4-semialdehyde <=> 2-Oxoglutarate + L-2,4-Diaminobutanoate (R06977, EC 2.6.1.76). Catalysed by diaminobutyrate-2-oxoglutarate transaminase: ectB (M3M28_10255).
- Propanoyl-CoA <=> Propenoyl-CoA. Propanoyl-CoA + Oxygen <=> Propenoyl-CoA + Hydrogen peroxide (R12356, EC 1.3.3.6). Catalysed by acyl-CoA oxidase: M3M28_00690.
- 3-Oxopropanoate <=> Acetyl-CoA. 3-Oxopropanoate + CoA + NAD+ <=> Acetyl-CoA + CO2 + NADH + H+ (R00705, EC 1.2.1.18, 1.2.1.27). Catalysed by malonate-semialdehyde dehydrogenase (acetylating) / methylmalonate-semialdehyde dehydrogenase: M3M28_00250.
- 3-Oxopropanoate <=> Acetyl-CoA. 3-Oxopropanoate + CoA + NADP+ <=> Acetyl-CoA + CO2 + NADPH + H+ (R00706, EC 1.2.1.18). Catalysed by malonate-semialdehyde dehydrogenase (acetylating) / methylmalonate-semialdehyde dehydrogenase: M3M28_00250.
- Reduced FMN <=> FMN. Reduced FMN + NAD+ <=> FMN + NADH + H+ (R05705, EC 1.5.1.36). Catalysed by flavin reductase (NADH): M3M28_12500.
- 2-Hydroxy-5-carboxymethylmuconate semialdehyde <=> 5-Carboxymethyl-2-hydroxymuconate. 2-Hydroxy-5-carboxymethylmuconate semialdehyde + NAD+ + H2O <=> 5-Carboxymethyl-2-hydroxymuconate + NADH + H+ (R04418, EC 1.2.1.60). Catalysed by 5-carboxymethyl-2-hydroxymuconic-semialdehyde dehydrogenase: hpaE (M3M28_01585).
- Ascorbate <=> L-Ascorbate 6-phosphate. Protein N(pi)-phospho-L-histidine + Ascorbate <=> Protein histidine + L-Ascorbate 6-phosphate (R07671, EC 2.7.1.194). Catalysed by ascorbate PTS system EIIA or EIIAB component: M3M28_00745; ascorbate PTS system EIIC component: M3M28_00750.
- 3-Aminopropanal <=> beta-Alanine. 3-Aminopropanal + NAD+ + H2O <=> beta-Alanine + NADH + H+ (R00904, EC 1.2.1.3). Catalysed by aldehyde dehydrogenase (NAD+): M3M28_08680.
- L-Glutamate + L-Cysteine <=> gamma-L-Glutamyl-L-cysteine. ATP + L-Glutamate + L-Cysteine <=> ADP + Orthophosphate + gamma-L-Glutamyl-L-cysteine (R00894, EC 6.3.2.2). Catalysed by glutamate---cysteine ligase / carboxylate-amine ligase: M3M28_02680.
- Decaprenol phosphate + UDP-N-acetyl-D-glucosamine <=> GlcNAc-pyrophosphoryldecaprenol. UDP-N-acetyl-D-glucosamine + Decaprenol phosphate <=> UMP + GlcNAc-pyrophosphoryldecaprenol (R12075, EC 2.7.8.35). Catalysed by UDP-GlcNAc:undecaprenyl-phosphate/decaprenyl-phosphate GlcNAc-1-phosphate transferase: M3M28_05550.
- 1D-myo-Inositol 3-phosphate <=> myo-Inositol. 1D-myo-Inositol 3-phosphate + H2O <=> myo-Inositol + Orthophosphate (R01187, EC 3.1.3.25). Catalysed by myo-inositol-1(or 4)-monophosphatase: M3M28_11115.
- L-Arginine <=> Agmatine. L-Arginine <=> Agmatine + CO2 (R00566, EC 4.1.1.19). Catalysed by arginine decarboxylase: M3M28_01640; arginine decarboxylase: M3M28_08880, M3M28_10530.
- N4-Acetylaminobutanal <=> 4-Acetamidobutanoate. N4-Acetylaminobutanal + NAD+ + H2O <=> 4-Acetamidobutanoate + NADH + H+ (R05050, EC 1.2.1.3). Catalysed by aldehyde dehydrogenase (NAD+): M3M28_08680.
- gamma-Glutamyl-gamma-aminobutyraldehyde <=> 4-(L-gamma-Glutamylamino)butanoate. gamma-Glutamyl-gamma-aminobutyraldehyde + NAD+ + H2O <=> 4-(L-gamma-Glutamylamino)butanoate + NADH + H+ (R07417, EC 1.2.1.99). Catalysed by 4-(gamma-glutamylamino)butanal dehydrogenase: M3M28_01555.
- gamma-Glutamyl-gamma-aminobutyraldehyde <=> 4-(L-gamma-Glutamylamino)butanoate. gamma-Glutamyl-gamma-aminobutyraldehyde + NADP+ + H2O <=> 4-(L-gamma-Glutamylamino)butanoate + NADPH + H+ (R07418, EC 1.2.1.99). Catalysed by 4-(gamma-glutamylamino)butanal dehydrogenase: M3M28_01555.
- Dihydrolipoylprotein <=> Lipoylprotein. Dihydrolipoylprotein + NAD+ <=> Lipoylprotein + NADH + H+ (R03815, EC 1.8.1.4). Catalysed by dihydrolipoyl dehydrogenase: lpdA.
- alpha-D-Galactose <=> alpha-D-Galactose 1-phosphate. ATP + alpha-D-Galactose <=> ADP + alpha-D-Galactose 1-phosphate (R01092, EC 2.7.1.6). Catalysed by galactokinase: M3M28_09335.
- 2-Oxo-2,3-dihydrofuran-5-acetate <=> 3-Oxoadipate. 2-Oxo-2,3-dihydrofuran-5-acetate + H2O <=> 3-Oxoadipate (R02991, EC 3.1.1.24). Catalysed by 3-oxoadipate enol-lactonase: M3M28_04825.
- 1-Acyl-sn-glycerol 3-phosphate <=> Phosphatidate. Phosphatidate + CoA <=> 1-Acyl-sn-glycerol 3-phosphate + Acyl-CoA (R02241, EC 2.3.1.51). Catalysed by 1-acyl-sn-glycerol-3-phosphate acyltransferase: M3M28_00805, M3M28_07450.
- cis-4-Hydroxy-D-proline <=> 1-Pyrroline-4-hydroxy-2-carboxylate. cis-4-Hydroxy-D-proline + Acceptor <=> 1-Pyrroline-4-hydroxy-2-carboxylate + Reduced acceptor (R11428, EC 1.5.99.-). Catalysed by D-hydroxyproline dehydrogenase subunit alpha: M3M28_02840.
- 1-Pyrroline-4-hydroxy-2-carboxylate <=> 2,5-Dioxopentanoate. 1-Pyrroline-4-hydroxy-2-carboxylate + H2O <=> 2,5-Dioxopentanoate + Ammonia (R02280, EC 3.5.4.22). Catalysed by 1-pyrroline-4-hydroxy-2-carboxylate deaminase: M3M28_02805.
- 2,5-Dioxopentanoate <=> 2-Oxoglutarate. 2,5-Dioxopentanoate + NADP+ + H2O <=> 2-Oxoglutarate + NADPH + H+ (R00264, EC 1.2.1.26, 1.2.1.3). Catalysed by aldehyde dehydrogenase (NAD+): M3M28_08680; 2,5-dioxopentanoate dehydrogenase: M3M28_01705.
- Ectoine <=> N(alpha)-Acetyl-L-2,4-diaminobutyrate. Ectoine + H2O <=> N(alpha)-Acetyl-L-2,4-diaminobutyrate (R09800, EC 3.5.4.44). Catalysed by ectoine hydrolase: M3M28_10520.
- Benzyl alcohol <=> Benzaldehyde. Benzyl alcohol + NAD+ <=> Benzaldehyde + NADH + H+ (R01763, EC 1.1.1.90). Catalysed by aryl-alcohol dehydrogenase: M3M28_03295.
- Phosphatidate <=> CDP-diacylglycerol. CTP + Phosphatidate <=> Diphosphate + CDP-diacylglycerol (R01799, EC 2.7.7.41). Catalysed by phosphatidate cytidylyltransferase: M3M28_02765.
- L-Arogenate <=> L-Phenylalanine. L-Arogenate <=> L-Phenylalanine + H2O + CO2 (R00691, EC 4.2.1.51, 4.2.1.91). Catalysed by cyclohexadienyl dehydratase: M3M28_03170; prephenate dehydratase: pheA.
- UDP-glucose <=> UDP-6-sulfoquinovose. UDP-glucose + Sulfite <=> UDP-6-sulfoquinovose + H2O (R05775, EC 3.13.1.1). Catalysed by UDP-sulfoquinovose synthase: M3M28_00010.
- Hexadecanoic acid <=> Palmitoyl-CoA. ATP + Hexadecanoic acid + CoA <=> AMP + Palmitoyl-CoA + Diphosphate (R01280, EC 6.2.1.3). Catalysed by long-chain-fatty-acid---CoA ligase: M3M28_02950, M3M28_04705, M3M28_07455.
- D-Ribose 5-phosphate <=> 5-Phospho-alpha-D-ribose 1-diphosphate. ATP + D-Ribose 5-phosphate <=> AMP + 5-Phospho-alpha-D-ribose 1-diphosphate (R01049, EC 2.7.6.1). Catalysed by ribose-phosphate pyrophosphokinase: M3M28_04470.
- D-Ribose 5-phosphate + D-Glyceraldehyde 3-phosphate + L-Glutamine <=> Pyridoxal phosphate. D-Ribose 5-phosphate + D-Glyceraldehyde 3-phosphate + L-Glutamine <=> Pyridoxal phosphate + L-Glutamate + 3 H2O + Orthophosphate (R10089, EC 4.3.3.6). Catalysed by pyridoxal 5'-phosphate synthase pdxS subunit: pdxS (M3M28_06955); pyridoxal 5'-phosphate synthase pdxT subunit: pdxT (M3M28_06950).
- 2-Oxoadipate <=> Glutaryl-CoA. 2-Oxoadipate + CoA + NAD+ <=> Glutaryl-CoA + CO2 + NADH + H+ (R01933, EC 1.2.1.-). Catalysed by dihydrolipoyl dehydrogenase: lpdA.
- Malonyl-[acyl-carrier protein] + Hexadecanoyl-[acp] <=> 3-Oxostearoyl-[acp]. Hexadecanoyl-[acp] + Malonyl-[acyl-carrier protein] <=> 3-Oxostearoyl-[acp] + Acyl-carrier protein + CO2 (R07762, EC 2.3.1.179). Catalysed by 3-oxoacyl-[acyl-carrier-protein] synthase II: M3M28_06000, M3M28_08705.
- 3-Oxostearoyl-[acp] <=> (3R)-3-Hydroxyoctadecanoyl-[acyl-carrier protein]. 3-Oxostearoyl-[acp] + NADPH + H+ <=> (3R)-3-Hydroxyoctadecanoyl-[acyl-carrier protein] + NADP+ (R07763, EC 1.1.1.100). Catalysed by 3-oxoacyl-[acyl-carrier protein] reductase: M3M28_01685, M3M28_06435, M3M28_09365.
- Octanoic acid <=> [Lipoyl-carrier protein E2]-N6-octanoyl-L-lysine. ATP + Octanoic acid + Lipoyl-carrier protein E2 <=> [Lipoyl-carrier protein E2]-N6-octanoyl-L-lysine + AMP + Diphosphate (R12429, EC 6.3.1.20). Catalysed by lipoate---protein ligase: M3M28_11605.
- Retinol <=> Retinal. Retinol + NAD+ <=> Retinal + NADH + H+ (R02124, EC 1.1.1.1). Catalysed by S-(hydroxymethyl)glutathione dehydrogenase / alcohol dehydrogenase: M3M28_02235, M3M28_09190; alcohol dehydrogenase, propanol-preferring: M3M28_02355, adhP (M3M28_06630).
- CoA <=> Acyl-carrier protein. CoA + Apo-[acyl-carrier protein] <=> Adenosine 3',5'-bisphosphate + Acyl-carrier protein (R01625, EC 2.7.8.7). Catalysed by holo-[acyl-carrier protein] synthase: M3M28_09625.
- Acetoacetyl-CoA <=> (S)-3-Hydroxybutanoyl-CoA. (S)-3-Hydroxybutanoyl-CoA + NADP+ <=> Acetoacetyl-CoA + NADPH + H+ (R01976, EC 1.1.1.157). Catalysed by 3-hydroxybutyryl-CoA dehydrogenase: M3M28_02960, M3M28_07180.
- 3-Oxopropanoate <=> beta-Alanine. beta-Alanine + 2-Oxoglutarate <=> 3-Oxopropanoate + L-Glutamate (R00908, EC 2.6.1.19, 2.6.1.55). Catalysed by 4-aminobutyrate aminotransferase: M3M28_01635, M3M28_08850, M3M28_12595; 4-aminobutyrate aminotransferase / (S)-3-amino-2-methylpropionate transaminase / 5-aminovalerate transaminase: gabT; taurine---2-oxoglutarate transaminase: M3M28_00235.
- Propanoyl-CoA <=> Propanoyl phosphate. Propanoyl-CoA + Orthophosphate <=> Propanoyl phosphate + CoA (R00921, EC 2.3.1.8). Catalysed by phosphate acetyltransferase: pta.
- Propanoyl-CoA <=> 2-Methylacetoacetyl-CoA. Propanoyl-CoA + Acetyl-CoA <=> CoA + 2-Methylacetoacetyl-CoA (R00927, EC 2.3.1.16). Catalysed by acetyl-CoA acyltransferase: M3M28_03875, M3M28_07065.
- Propanoyl-CoA <=> Enzyme N6-(S-propyldihydrolipoyl)lysine. Propanoyl-CoA + Enzyme N6-(dihydrolipoyl)lysine <=> CoA + Enzyme N6-(S-propyldihydrolipoyl)lysine (R10998, EC 2.3.1.168). Catalysed by 2-oxoisovalerate dehydrogenase E2 component (dihydrolipoyl transacylase): M3M28_11265, M3M28_12135.
- Fumarate <=> L-Aspartate. L-Aspartate <=> Fumarate + Ammonia (R00490, EC 4.3.1.1). Catalysed by aspartate ammonia-lyase: M3M28_05735.
- L-Glutamate <=> L-Glutamine. L-Glutamine + H2O <=> L-Glutamate + Ammonia (R00256, EC 3.5.1.2, 6.3.5.5). Catalysed by glutaminase: glsA (M3M28_05090); carbamoyl-phosphate synthase large subunit: carB, M3M28_09805; carbamoyl-phosphate synthase small subunit: carA; phosphoribosylformylglycinamidine synthase subunit PurQ / glutaminase: purQ.
- L-Glutamate <=> D-Glutamate (R00260, EC 5.1.1.3). Catalysed by glutamate racemase: murI (M3M28_05255).
- 2-Oxoglutarate <=> L-Glutamate. 2 L-Glutamate + NADP+ <=> L-Glutamine + 2-Oxoglutarate + NADPH + H+ (R00114, EC 1.4.1.13). Catalysed by glutamate synthase (NADPH) large chain: gltB; glutamate synthase (NADPH) small chain: M3M28_03020.
- L-Glutamate <=> (S)-1-Pyrroline-5-carboxylate. (S)-1-Pyrroline-5-carboxylate + NAD+ + 2 H2O <=> L-Glutamate + NADH + H+ (R00707, EC 1.2.1.88). Catalysed by RHH-type transcriptional regulator, proline utilization regulon repressor / proline dehydrogenase / delta 1-pyrroline-5-carboxylate dehydrogenase: M3M28_03205, M3M28_11630.
- (4R)-4-Hydroxy-2-oxoglutarate <=> L-erythro-4-Hydroxyglutamate. L-erythro-4-Hydroxyglutamate + 2-Oxoglutarate <=> (4R)-4-Hydroxy-2-oxoglutarate + L-Glutamate (R05052, EC 2.6.1.1). Catalysed by aspartate aminotransferase: M3M28_10950.
- L-erythro-4-Hydroxyglutamate <=> L-1-Pyrroline-3-hydroxy-5-carboxylate. L-1-Pyrroline-3-hydroxy-5-carboxylate + NAD+ + 2 H2O <=> L-erythro-4-Hydroxyglutamate + NADH + H+ (R04444, EC 1.2.1.88). Catalysed by RHH-type transcriptional regulator, proline utilization regulon repressor / proline dehydrogenase / delta 1-pyrroline-5-carboxylate dehydrogenase: M3M28_03205, M3M28_11630.
- L-erythro-4-Hydroxyglutamate <=> L-1-Pyrroline-3-hydroxy-5-carboxylate. L-1-Pyrroline-3-hydroxy-5-carboxylate + NADP+ + 2 H2O <=> L-erythro-4-Hydroxyglutamate + NADPH + H+ (R04445, EC 1.2.1.88). Catalysed by RHH-type transcriptional regulator, proline utilization regulon repressor / proline dehydrogenase / delta 1-pyrroline-5-carboxylate dehydrogenase: M3M28_03205, M3M28_11630.
- L-erythro-4-Hydroxyglutamate <=> L-4-Hydroxyglutamate semialdehyde. L-erythro-4-Hydroxyglutamate + NADH + H+ <=> L-4-Hydroxyglutamate semialdehyde + NAD+ + H2O (R05051, EC 1.2.1.88). Catalysed by RHH-type transcriptional regulator, proline utilization regulon repressor / proline dehydrogenase / delta 1-pyrroline-5-carboxylate dehydrogenase: M3M28_03205, M3M28_11630.
- Glyoxylate <=> Glycolate. Glycolate + Acceptor <=> Glyoxylate + Reduced acceptor (R00476, EC 1.1.99.14). Catalysed by glycolate dehydrogenase FAD-linked subunit: M3M28_11625.
- Pyridoxine <=> Pyridoxine phosphate. ATP + Pyridoxine <=> ADP + Pyridoxine phosphate (R01909, EC 2.7.1.35). Catalysed by pyridoxine kinase: M3M28_00185.
- Glycine <=> L-Threonine. L-Threonine <=> Glycine + Acetaldehyde (R00751, EC 4.1.2.48). Catalysed by threonine aldolase: M3M28_10010.
- alpha-Aminopropiononitrile <=> Alanine. alpha-Aminopropiononitrile + 2 H2O <=> Alanine + Ammonia (R03542, EC 3.5.5.1). Catalysed by nitrilase: M3M28_10880.
- gamma-Amino-gamma-cyanobutanoate <=> Glutamate. gamma-Amino-gamma-cyanobutanoate + 2 H2O <=> Glutamate + Ammonia (R01887, EC 3.5.5.1). Catalysed by nitrilase: M3M28_10880.
- Pyruvate <=> (S)-Lactate. (S)-Lactate + 2 Ferricytochrome c <=> Pyruvate + 2 Ferrocytochrome c + 2 H+ (R00196, EC 1.1.2.3). Catalysed by L-lactate dehydrogenase (cytochrome): M3M28_01450, M3M28_11905.
- Acetate <=> Acetyl adenylate. ATP + Acetate <=> Diphosphate + Acetyl adenylate (R00316, EC 6.2.1.1). Catalysed by acetyl-CoA synthetase: M3M28_05005, acs.
- Acetyl adenylate <=> Acetyl-CoA. Acetyl adenylate + CoA <=> AMP + Acetyl-CoA (R00236, EC 6.2.1.1). Catalysed by acetyl-CoA synthetase: M3M28_05005, acs.
- Acetaldehyde <=> Acetate. Acetaldehyde + NAD+ + H2O <=> Acetate + NADH + H+ (R00710, EC 1.2.1.3). Catalysed by aldehyde dehydrogenase (NAD+): M3M28_08680.
- Acetaldehyde <=> Acetate. Acetaldehyde + NADP+ + H2O <=> Acetate + NADPH + H+ (R00711, EC 1.2.1.-). Catalysed by aldehyde dehydrogenase: M3M28_06635.
- Acetyl phosphate <=> Acetate. Acetyl phosphate + H2O <=> Acetate + Orthophosphate (R00317, EC 3.6.1.7). Catalysed by acylphosphatase: yccX (M3M28_00760).
- Pyruvate <=> Acetyl-CoA. Pyruvate + CoA + NAD+ <=> Acetyl-CoA + CO2 + NADH + H+ (R00209, EC 1.2.1.104). Catalysed by pyruvate dehydrogenase E1 component: aceE (M3M28_06025); dihydrolipoyl dehydrogenase: lpdA; pyruvate dehydrogenase E2 component (dihydrolipoyllysine-residue acetyltransferase): M3M28_00360, sucB (M3M28_06180).
- Pyruvate <=> (R)-Lactate. (R)-Lactate + NAD+ <=> Pyruvate + NADH + H+ (R00704, EC 1.1.1.28). Catalysed by D-lactate dehydrogenase (quinone): dld (M3M28_03970).
- L-Cysteate <=> 3-Sulfopyruvate. L-Cysteate + 2-Oxoglutarate <=> 3-Sulfopyruvate + L-Glutamate (R02433, EC 2.6.1.1). Catalysed by aspartate aminotransferase: M3M28_10950.
- D-Alanine <=> D-Alanyl-D-alanine. ATP + 2 D-Alanine <=> ADP + Orthophosphate + D-Alanyl-D-alanine (R01150, EC 6.3.2.4). Catalysed by D-alanine-D-alanine ligase: M3M28_02410, M3M28_12320.
- Pyruvate <=> Mercaptopyruvate. Mercaptopyruvate + Thioredoxin <=> Hydrogen sulfide + Pyruvate + Thioredoxin disulfide (R03105, EC 2.8.1.2). Catalysed by thiosulfate/3-mercaptopyruvate sulfurtransferase: M3M28_07035.
- Pyruvate <=> Acetate. Pyruvate + Ubiquinone + H2O <=> Acetate + Ubiquinol + CO2 (R03145, EC 1.2.5.1). Catalysed by pyruvate dehydrogenase (quinone): poxB (M3M28_09670).
- 3-Sulfinylpyruvate <=> 3-Sulfino-L-alanine. 3-Sulfino-L-alanine + 2-Oxoglutarate <=> 3-Sulfinylpyruvate + L-Glutamate (R02619, EC 2.6.1.1). Catalysed by aspartate aminotransferase: M3M28_10950.
- L-Cysteine + [Enzyme]-cysteine <=> [Enzyme]-S-sulfanylcysteine. [Enzyme]-cysteine + L-Cysteine <=> [Enzyme]-S-sulfanylcysteine + L-Alanine (R07460, EC 2.8.1.7). Catalysed by cysteine desulfurase: M3M28_02865.
- Taurine <=> Sulfoacetaldehyde. Taurine + 2-Oxoglutarate <=> Sulfoacetaldehyde + L-Glutamate (R01684, EC 2.6.1.55). Catalysed by taurine---2-oxoglutarate transaminase: M3M28_00235.
- Pyruvate <=> (R)-Lactate. (R)-Lactate + Quinone <=> Pyruvate + Hydroquinone (R11591, EC 1.1.5.12). Catalysed by D-lactate dehydrogenase (quinone): dld.
- Mercaptopyruvate <=> L-Cysteine. L-Cysteine + 2-Oxoglutarate <=> Mercaptopyruvate + Glutamate (R00896, EC 2.6.1.1). Catalysed by aspartate aminotransferase: M3M28_10950.
- Phosphoenolpyruvate <=> Pyruvate. Nucleoside triphosphate + Pyruvate <=> NDP + Phosphoenolpyruvate (R02320, EC 2.7.1.40). Catalysed by pyruvate kinase: pyk.
- 2-Oxoglutarate <=> Succinyl-CoA. 2-Oxoglutarate + CoA + NAD+ <=> Succinyl-CoA + CO2 + NADH + H+ (R08549, EC 1.2.1.105). Catalysed by dihydrolipoyl dehydrogenase: lpdA; multifunctional 2-oxoglutarate metabolism enzyme: M3M28_05410.
- D-Glutamate <=> D-Glutamine. D-Glutamine + H2O <=> D-Glutamate + Ammonia (R01579, EC 3.5.1.2). Catalysed by glutaminase: glsA; phosphoribosylformylglycinamidine synthase subunit PurQ / glutaminase: purQ.
- Succinate semialdehyde <=> 2,4-Dihydroxyhept-2-enedioate. Succinate semialdehyde + Pyruvate <=> 2,4-Dihydroxyhept-2-enedioate (R01647, EC 4.1.2.52). Catalysed by 4-hydroxy-2-oxoheptanedioate aldolase: M3M28_01515, M3M28_02225.
- 2-Hydroxy-6-oxoocta-2,4,7-trienoate <=> 3-Vinylcatechol. 3-Vinylcatechol + Oxygen <=> 2-Hydroxy-6-oxoocta-2,4,7-trienoate (R05404, EC 1.13.11.2). Catalysed by catechol 2,3-dioxygenase: M3M28_04400.
- 2-Methylprop-2-enoyl-CoA <=> (S)-3-Hydroxyisobutyryl-CoA. 2-Methylprop-2-enoyl-CoA + H2O <=> (S)-3-Hydroxyisobutyryl-CoA (R04224, EC 4.2.1.17). Catalysed by enoyl-CoA hydratase: M3M28_03890.
- (S)-3-Hydroxyisobutyrate <=> (S)-Methylmalonate semialdehyde. (S)-3-Hydroxyisobutyrate + NAD+ <=> (S)-Methylmalonate semialdehyde + NADH + H+ (R05066, EC 1.1.1.31). Catalysed by 3-hydroxyisobutyrate dehydrogenase: M3M28_08755, M3M28_08795, M3M28_10565.
- (S)-Methylmalonate semialdehyde <=> Propanoyl-CoA. (S)-Methylmalonate semialdehyde + CoA + NAD+ <=> Propanoyl-CoA + CO2 + NADH + H+ (R00935, EC 1.2.1.27). Catalysed by malonate-semialdehyde dehydrogenase (acetylating) / methylmalonate-semialdehyde dehydrogenase: M3M28_00250.
